Carotenoid biosynthesis in Roseibacillus sp.
Subsystem of 2024856.0 (lanl/friendlyNets), a genome-scale metabolic model of Roseibacillus sp.. It holds 4 reactions and 2 genes.
The model file names no subsystems; reactions are grouped by the subsystem or pathway that their identifiers have in BiGG, VMH, KEGG or MetaCyc, so a group may be only a fragment of its pathway.

- 2 Geranylgeranyl diphosphate -> PPi + H+ + Prephytoene diphosphate in the cytosol. Geranylgeranyl-diphosphate:geranylgeranyl-diphosphate geranylgeranyltransferase (EC 2.5.1.32, 2.5.1.99), encoded by MCH2064325.1.
- Prephytoene diphosphate -> 15-cis-Phytoene + PPi + H+ in the cytosol. prephytoene diphosphate:geranylgeranyl-diphosphate geranylgeranyltransferase (EC 2.5.1.32), encoded by MCH2064325.1.
- Prephytoene diphosphate -> Phytoene + PPi + H+ in the cytosol. prephytoene diphosphate:geranylgeranyl-diphosphate geranylgeranyltransferase (EC 2.5.1.32), encoded by MCH2064325.1.
- FAD + 4,4'-Diaponeurosporene <-> (4E,6E,8E,10E,12E,14E,16E,18E,20E)-2,6,10,15,19,23-hexamethyltetracosa-2,4,6,8,10,12,14,16,18,20,22-undecaene + FADH2 in the cytosol. 4,4'-diapophytoene:FAD oxidoreductase (EC 1.3.8.2), encoded by MCH2065207.1.

Genes: MCH2064325.1, MCH2065207.1